Naphthalene degradation in Mycobacterium tuberculosis (strain KZN 1435 / MDR)
Subsystem of Path2Models BMID000000140450, a genome-scale metabolic model of Mycobacterium tuberculosis (strain KZN 1435 / MDR). It holds 3 reactions and 7 genes.
The model assigns no subsystems; reactions are grouped by the KEGG pathway of their KEGG reaction, so a group may be only a fragment of its pathway. Arrows are two-way because the pipeline did not curate directions.

reaction | equation | compartment | EC | gene rule | PMID
MNXR60548_i: R07881 | H2O + 2-Naphthoyl-CoA <=> 2 H(+) + CoA + 2-naphthoate | intracellular | 2.8.3.- | TBMG_03590 or TBMG_03591 | -
MNXR16994_i: 1-hydroxymethylnaphthalene:NAD+ oxidoreductase | H(+) + NADH(2-) + 1-naphthaldehyde <=> (1-naphthyl)methanol + NAD(+) | intracellular | 1.1.1.1 | TBMG_00163 or TBMG_00776 or TBMG_00881 or TBMG_02132 or TBMG_02447 | -
MNXR12173_i: (2-naphthyl)methanol:NAD+ oxidoreductase | H(+) + NADH(2-) + 2-naphthaldehyde <=> (2-naphthyl)methanol + NAD(+) | intracellular | 1.1.1.1, 1.1.1.90 | TBMG_00163 or TBMG_00776 or TBMG_00881 or TBMG_02132 or TBMG_02447 | -

Genes: TBMG_03590, TBMG_03591, TBMG_00163, TBMG_00776, TBMG_00881, TBMG_02132, TBMG_02447